One subsystem of AGORA2 Escherichia coli P0304777 3, a genome-scale metabolic model of Escherichia coli P0304777 3, version 2.01: 578 reactions and 105 genes.

- ATP + Water -> ADP + proton + hydrogenphosphate in the cytosol. Demand for ATP, Cytosolic, no gene assigned.
- -> DNA replication in the cytosol. DNA replication, encoded by ECP03047773_RS19345 and unknown genes and (ECP03047773_RS01890 or ECP03047773_RS23435) and ECP03047773_RS03625 and ECP03047773_RS15890 and ECP03047773_RS10260 and ECP03047773_RS06925 and ECP03047773_RS20055 and (ECP03047773_RS03095 or ECP03047773_RS20960) and ECP03047773_RS03640 and ECP03047773_RS17065 and ECP03047773_RS06760 and ECP03047773_RS02510 and ECP03047773_RS07010 and ECP03047773_RS11305 and unknown genes and ECP03047773_RS03630 and ECP03047773_RS21330.
- -> Protein biosynthesis in the cytosol. Protein biosynthesis, encoded by ECP03047773_RS22505 and ECP03047773_RS05950 and ECP03047773_RS22460 and ECP03047773_RS01195 and (ECP03047773_RS28095 or ECP03047773_RS22585) and ECP03047773_RS04155 and unknown gene and ECP03047773_RS22475 and ECP03047773_RS02300 and ECP03047773_RS22480 and ECP03047773_RS13875 and ECP03047773_RS17875 and ECP03047773_RS11875 and unknown gene and ECP03047773_RS21310 and ECP03047773_RS13870 and ECP03047773_RS22535 and ECP03047773_RS01200 and ECP03047773_RS22495 and ECP03047773_RS05690 and (ECP03047773_RS20845 or ECP03047773_RS02505) and (ECP03047773_RS07740 or ECP03047773_RS01565) and ECP03047773_RS22455 and ECP03047773_RS13065 and ECP03047773_RS17115 and ECP03047773_RS06150 and ECP03047773_RS05485 and ECP03047773_RS22470 and ECP03047773_RS13115 and ECP03047773_RS13855 and ECP03047773_RS08750 and ECP03047773_RS13860 and ECP03047773_RS22545 and ECP03047773_RS19810 and unknown gene and ECP03047773_RS22510 and ECP03047773_RS05695 and ECP03047773_RS06765 and ECP03047773_RS09235 and ECP03047773_RS06250 and (ECP03047773_RS20850 or ECP03047773_RS22530) and ECP03047773_RS22520 and ECP03047773_RS22440 and ECP03047773_RS09250 and ECP03047773_RS18060 and ECP03047773_RS22500 and ECP03047773_RS22490 and ECP03047773_RS13865 and ECP03047773_RS05955 and ECP03047773_RS22540 and ECP03047773_RS02310 and ECP03047773_RS22465 and ECP03047773_RS04150 and ECP03047773_RS22555 and ECP03047773_RS03620 and ECP03047773_RS22445 and ECP03047773_RS14260 and ECP03047773_RS10565 and ECP03047773_RS22435 and ECP03047773_RS0123930 and ECP03047773_RS00890 and ECP03047773_RS04540 and ECP03047773_RS01190 and ECP03047773_RS09770 and ECP03047773_RS22425 and ECP03047773_RS21405 and ECP03047773_RS22450 and ECP03047773_RS19335 and unknown gene and ECP03047773_RS0124065 and ECP03047773_RS22485 and ECP03047773_RS06145 and ECP03047773_RS02305 and ECP03047773_RS04545 and ECP03047773_RS22515 and ECP03047773_RS22430 and ECP03047773_RS22115.
- -> RNA transcription in the cytosol. RNA transcription, encoded by ECP03047773_RS02295 and unknown gene and ECP03047773_RS02290 and ECP03047773_RS22550 and ECP03047773_RS06810 and ECP03047773_RS06755 and ECP03047773_RS09510 and unknown gene and ECP03047773_RS06230 and unknown gene and ECP03047773_RS09245 and ECP03047773_RS03615 and ECP03047773_RS10850.
Boundary reactions, cytosol, leaves the system: 4-Hydroxy-benzyl alcohol; 5-deoxyribose; 5-Methylthio-D-ribose; S-Adenosyl-4-methylthio-2-oxobutanoate; glycolaldehyde; Hydroquinone; Sodium; Biotin; 5-Deoxyadenosine; glycine betaine; KDO(2)-lipid IV(A) with laurate; [ThiS protein].
Boundary reactions, cytosol, both ways: 4,5-dihydroxy-2,3-pentanedione; Produced biomass; Peptidoglycan polymer (n-1 subunits); 5,6-Dimethylbenzimidazole; Sulfur; Thiocarboxy-[ThiS protein].
Boundary reactions, extracellular space, both ways: 1,5-Diaminopentane; 1-hydroxy S-ibuprofen; 1-hydroxy S-ibuprofen-glucuronide; 1-OH-midazolam-glucuronide; 1-OH-midazolam; 2-Dehydro-3-deoxy-D-gluconate; 2-Demethylmenaquinone 8; 2-hydroxy-atorvastatin-acid / ortho-hydroxy-atorvastatin acid; 2-hydroxy-atorvastatin-acyl-glucuronide; 2-hydroxy-atorvastatin-lactone / ortho-hydroxy-atorvastatin lactone; 2-hydroxy-atorvastatin-lactone-glucuronide; 2-hydroxy-S-ibuprofen; 2-hydroxy S-ibuprofen-glucuronide; 2-Hydroxyphenylacetate; 2-Oxobutanoate; 2-Hydroxycarbamazepine; 2-Hydroxy Carbamazepine Glucuronide; 2-Hydroxymetronidazole; 2-Hydroxymetronidazole Glucuronide; (3,4-dihydroxyphenyl)acetate; 3-hydroxy S-ibuprofen; 3-hydroxy S-ibuprofen-glucuronide; 3-Hydroxyphenylacetate; 3-methoxy-acetaminophen; 3-Hydroxycarbamazepine; 3-Hydroxy Carbamazepine Glucuronide; 3-Hydroxydesloratadine; 3-Hydroxydesloratadine Glucuronide; 3-Hydroxy N-Desethylamiodarone (3-Hydroxy_MDEA) (M8); 3-Hydroxy N-Desethylamiodarone Glucuronide (3-Hydroxy_MDEA_Glc) (M15); 3-Hydroxymorphinan; 3-Hydroxymorphinan O-Glucuronide; 4-Aminobutanoate; 4-Aminobenzoate; 4-Dehydroxytempol; 4-Dehydroxytempol 1-O-Glucuronide; 4-OH-midazolam-glucuronide; 4-Hydroxydiclofenac; 4-Hydroxydiclofenac Glucuronide; 4-Hydroxybenzyl Ketoprofen; 4-Hydroxybenzyl Ketoprofen Glucuronide; 4-Hydroxy Levamisole (M1); 4-Hydroxy Levamisole Glucuronide; 4-Hydroxymethamphetamine; 4-Hydroxymethamphetamine Glucuronide; 4-Hydroxypropanolol; 4-Hydroxypropranolol Glucuronide; 4-Hydroxytriazolam; 4-Hydroxy Triazolam Glucuronide; 4-Hydroxyvoriconazole; 4-Hydroxyvoriconazole Glucuronide; 4-OH-midazolam; 5-Aminosalicylic Acid (Mesalamine); 5-Fluorouracil; 5-Methyltetrahydrofolate; 5-Hydroxy-Sulfapyridine; 5-Hydroxy-Sulfapyridine-O-Glucuronide; 5-hydroxy-fluvastatin; 5-hydroxy-fluvastatin-glucuronide; 6-beta-OH-gliclazide; 6-beta-OH-gliclazide-glucuronide; 6-hydroxy-fluvastatin; 6-hydroxy-fluvastatin-glucuronide; 7-Aminoclonazepam; 7-beta-OH-gliclazide; 7-beta-OH-gliclazide-glucuronide; 7-Dehydrochenodeoxycholate; 3alpha,12alpha-Dihydroxy-7-oxo-5beta-cholanate; 7-hydroxy-Efavirenz; 7-hydroxy-Efavirenz Glucuronide; 8,14-Dihydroxyefavirenz; 8,14-Dihydroxyefavirenz Glucuronide; 8-hydroxy-Efavirenz; 8-hydroxy-Efavirenz Glucuronide; chenodeoxycholate; L-cysteate(1-); N-Hydroxylated Phenacetin; N-Hydroxylated Phenacetin Glucuronide; R-6-Hydroxywarfarin; R-6-Hydroxywarfarin Glucuronate; R-7-Hydroxywarfarin; R-7-Hydroxy Warfarin Glucuronate; R-8-Hydroxywarfarin; R-8-Hydroxywarfarin Glucuronate; S-4-Hydroxywarfarin; S-4-Hydroxywarfarin Glucuronate; S-6-Hydroxywarfarin; S-6-Hydroxywarfarin Glucuronate; Acetate; N-Acetyl-5-Aminosalicylic Acid; Acetyl 4-Aminobenzoylglycine; Acetyl 4-Aminobenzoylglycine Glucuronide; Acetoacetate; Acetaldehyde; N-acetyl-D-glucosamine; N-Acetylisoniazid; acetaminophen/ paracetamol; Acetaminophen Glucuronide; Acetaminophen glucuronide; Adenosine; Adenosylcobalamin; 2-Oxoglutarate; D-alanine; L-alanine; L-alanyl-L-aspartate; L-alanyl-L-glutamine; L-alanyl-L-glutamate; L-alanylglycine; L-alanyl-L-histidine; L-alanyl-L-leucine; L-alanyl-L-threonine; Allantoin; 4-Hydroxyalprazolam; 4-Hydroxyalprazolam Glucuronide; Alpha-Hydroxyalprazolam; Alpha-Hydroxyalprazolam Glucuronide; Desmethylalfentanil (AM14); Desmethylalfentanil Glucuronide (AM14 Glucuronide); AM1c (cyclosporine); AM1c-glucuronide (cyclosporine); N-(4-Hydroxyphenyl)Propanamide (AM5); N-(4-Hydroxyphenyl)Propanamide Glucuronide (AM5 Glucuronide); Desmethylnoralfentanil (AM6); Desmethylnoralfentanil Glucuronide (AM6 Glucuronide); Amiodarone; Carboxylamiodarone (M12); Carboxylamiodarone Glucuronide (M19); Amiodarone Glucuronide (M16); 4-Aminobenzoylglycine; 4-Aminobenzoylglycine Glucuronide; Oxidation Product Of M3 M6; Amantadine M6 Glucuronide; 7-Amino Nitrozepam; L-arabinose; Arbutin; L-arginine; L-asparagine; arsenite; arsenate; L-aspartate; atorvastatin-acid; atorvastatin-acyl-glucuronide / G2; atorvastatin-ether-glucuronide -G1; atorvastatin-lactone; atorvastatin-lactone-ether-glucuronide / G3; (Bis-(P-Hydroxyphenyl)-Pyridyl-2-Methane; Bis-(P-Hydroxy-Phenyl)-Pyridyl-2-Methane Glucuronide; BILR 355; BILR M10; BILR M12.
Boundary reactions, extracellular space, both ways: BILR M14; BILR M15; BILR M16; BILR M7; Bosentan; Bosentan Glucuronide; Biotin; Butyrate; butanesulfonate; benzoate; Benzoic Acid Glucuronide; Benzamide; calcium(2+); S-carboxy ibuprofen; S-carboxy ibuprofen glucuronide; Cob(I)alamin; Cob(II)alamin; Carbamazepine; Carbamazepine Glucuronide; Cadmium; CD6168; CD6168 Glucuronide; cellobiose; L-cysteinylglycine; Chloramphenicol; Chloramphenicol 3-Glucuronide; Choline; Cholate; Citrate; Chloride; Celecoxib; Carboxycelecoxib; Carboxycelecoxib Glucuronide; Celecoxib Glucuronide; Clopidogrel Carboxylic Acid; Clopidogrel Acyl-Beta-D-Glucuronide; Carbon dioxide; Co2+; L-Carnitine; cerivastatin-M1; cerivastatin-M23; cytosine; crotonobetaine; Cu2+; cerivastatin-M1-glucuronide; cerivastatin-M23-glucuronide; Cyanate; Cytidine; Clonazepam; Deaminated Amiodarone (M5); Deaminated Amiodarone Glucuronide (M14); 2-deoxyadenosine; Diclofenac; Diclofenac Acyl Glucuronide; Deoxycytidine; Di-N-Desethylamiodarone (DDEA); Di-N-Desethylamiodarone Glucuronide Conjugate (DDEA_Glc); Desmethylastemizole; Desmethylastemozole Glucuronide; Gemcitabine; 2,2-Difluorodeoxyuridine; Deoxyguanosine; 5,6-Dihydro-5-fluorouracil; 2,3-dihydroxicinnamic acid; 3-(2,3-Dihydroxyphenyl)propanoate; Digoxin; Digoxin 16-Glucuronide; Deoxyinosine; Deleobuvir; Deleobuvir Glucuronide; Dimethylamine; Dimethyl sulfide; Dimethyl sulfoxide; 5-O-Desmethyl Donepezil; 6-O-Desmethyldonepezil; Donepezil Metabolite M11; Donepezil Metabolite M12; Donepezil Metabolite M13; Donepezil Metabolite M14; Donepezil Metabolite M9; Etravarine Dihydroxylated (M4, M5, M6); Etravarine Dihydroxylated Glucuronide; Dihydroxyvoriconazole; Dihydroxyvoriconazole Glucuronide; 2-deoxy-D-ribose; Deoxyuridine; Dextrorphan; Dextrorphan O-Glucuronide; Efavirenz; Efavirenz Glucuronide; Eltrombopag; Eltrombopag Glucuronide (M2); Eltrombopag M3 (Glucuronide Conjugate); Eltrombopag M4 (Glucuronide Conjugate); Estradiol c; 17beta-estradiol 3-glucosiduronic acid; Estriol c; 16-Glucuronide-estriol; Estrone cytosol; estrone 3-glucosiduronic acid; Ethanolamine; ethanesulfonate; Ethanol; Ezetimibe; Ezetimibe Glucuronide; formaldehyde; 5-Fluorocytosine; Fe2+; Fe3+; Ferrichrome; Folate; Formate; D-Fructose; D-Fructuronate; L-Fucose 1-phosphate; Fumarate; fluvastatin; fluvstatin-glucuronide; des-isopropyl-dihydro-fluvastatin-tetranor; des-isopropyl-dihydro-fluvastatin-tetranor-glucuronide; D-Glucose 6-phosphate; D-Galactose; D-Galactarate; D-Galactonate; galactitol; D-Galacturonate; D-Glucosamine; gamma-butyrobetaine; glucuronide-conjugate of 3-methoxy-acetaminophen; D-glucose; D-gluconate; D-glucarate(2-); D-glucuronate; L-glutamine; Galantamine; Galantamine Glucuronide; L-glutamate; Glycine; Glycyl-L-asparagine; Glycyl-L-aspartate; glycine betaine; Glycerol; Glycerol 3-phosphate; glycolate; Gly-Cys; Glycyl-L-glutamine; Glycyl-L-glutamate; Glycylleucine; Glycyl-L-methionine; Glycylphenylalanine.
Boundary reactions, extracellular space, both ways: Glycylproline; Glycyl-L-tyrosine; Gemfibrozil; Gemfibrozil 1-O-Beta-Glucuronide; Gemfibrozil M1 (4-Ring Hydroxylated Metabolite); Gemfibrozil M2 (Benzyl Alcohol Metabolite); Gemfibrozil M3 (Benzoic Acid Metabolite); M3 Glucuronide; M2 Glucuronide; M1 Glucuronide; Guanosine; glucuronide-thiomethyl-acetaminophen conjugate; proton; Hydrogen; Water; Hexadecanoate (n-C16:0); hexanesulfonate; Hg2+; L-histidine; Hesperetin; Hesperetin 3,7-Diglucuronide; Hesperetin 3-O-Glucuronide (Aglycone Of Hesperidin); Hesperetin 3-O-Sulfate; Hesperetin 3-O-Glucuronide 7-Sulfate; Hesperetin 7-O-Glucuronide (Aglycone Of Hesperidin); Hesperetin 7-O-Sulfate; Hesperetin 7-O-Glucuronide 3-Sulfate; Hypoxanthine; ibuprofen-S; ibuprofen acyl glucuronide; L-Idonate; L-isoleucine; Indomethacin; Indomethacin Glucuronide; indole-3-acetate; Indole; Inosine; Indinavir; Indanyl Glucuronide M1; Isethionic acid; Isoniazid; Isosorbide 5-Mononitrate; Isosorbide 5-Mononitrate 2-Beta-D-Glucuronide; potassium; Ketoprofen (2-(3-Benzoylphenyl)Propionic Acid); Ketoprofen Glucuronide; D-lactate; L-lactate; Lactulose; Lactose; L-leucine; Losartan-E3174/ losartan-M6; Losartan; Losartan-N1-glucuronide; Losartan-M4 (glucuronide derivative); Losartan-N2-glucuronide / Losartan-M7; L-lysine; L-malate; Maltose; Maltohexaose; maltotriose; D-Mannose; D-Mannose 6-phosphate; mannotriose (beta-1,4); Midazolam; Midazolam Glucuronide; Midazolam-Glucuronide; Melibiose; methanol; D-Methionine; L-methionine; L-methionyl-L-alanine; L-methionine-R-sulfoxide; L-Methionine Sulfoxide; magnesium; Misonidazole; Misonidazole Glucuronide; Mn2+; D-Mannitol; 3-(n-Morpholino)Propanesulfonic Acid; Menaquinone 7; Menaquinone 8; Morphine; Morphine 3-Glucuronide; Morphine 6-Glucuronide; methanesulfonate; Metronidazole; Metronidazole Beta-D-Glucuronide; Sodium; Nicotinate; Nicotinamide; Nitrosochloramphenicol; Ammonium; NMN; Nitrite; Nitrate; Nisoldipine (M5); Nisoldipine (M5) Glucuronide; Norverapamil; Norverapamil Glucuronide; Nitrazepam, Benzalin, Neozepam; O2; octadecanoate (n-C18:0); O-Desmethylepigalantamine; O-Desmethylepigalantamine Glucuronide; O-Desmethylgalantamine; O-Desmethylgalantamine Glucuronide; Etravarine Monohydroxylated (M1, M2, M3); Etravarine Monohydroxylated Glucuronide (M7); P-Hydroxyphenobarbital; Phenobarbital O-Glucuronide; Ornithine; phenylacetate; Lead; p-Cresol; L-phenylalanine; Protoheme; p-hydroxyphenylpropionic acid; 3-(3-Hydroxyphenyl)Propionate Glucuronide; Phenacetin Glucuronide; hydrogenphosphate; Pimelate; (R)-Pantothenate; Propionate; Diphosphate; Phenylpropanoate; L-proline; Probenecid; Probenecid Acyl Beta-D-Glucuronide; Prontosil; Prontosil Glucuronide; Propranolol; Propranolol Glucuronide; Paroxetine Mi; Paroxetine Mii; Paroxetine Mii Glucuronide; Paroxetine Mi Glucuronide; Putrescine; pitavastatin; pitavastatin-glucuronide; pravastatin; pravastatin glucuronide; Pyridoxamine; Pyridoxal; Pyridoxine; Ubiquinone-8; R406; Lactam N-Glucuronide Of R406; R529; Glucuronide R529.
Boundary reactions, extracellular space, both ways: R788 (Fostamatinib); Regorafenib; regorafenib-N-ß-glucuronide; Repaglinide; Repaglinide Acyl-Beta-D-Glucuronide; D-ribose; Riboflavin; L-Rhamnose; SKF 104557 (N-Despropyl Ropinirole); SKF 104557 Carbamyl Glucuronide; SKF 96990; SKF 96990 Glucuronide; Hydroxy Ropinirole; SKF 89124 Glucuronide; rosuvastatin; rosuvastatin-glucuronide; Salicin; Sb-611855 (Intermediate Of M3); Sb_Y (Intermediate Of M4); D-glucitol; SCH 488128; SCH 57871; SCH 57871 Glucuronide; selenate; selenite; D-serine; L-serine; Nw 1689 (N-Dealkylated Safinamide); Nw 1689 Acyl Glucuronide; Sulfathiazole; Sulfathiazole Glucuronide; Siroheme; simvastatin-acyl-glucuronide; 2-Sulfamoylacetylphenol; 2-Sulfamoylacetylphenol Glucuronide; simvastatin dihydroxy acid form; SN-38; SN38 glucuronide; sulfate; Spermidine; Sulfinpyrazone; Sulfinpyrazone Glucuronide; Sulfinpyrazone Sulfone; Sulfinpyrazone Sulfone Glucuronide; Sitagliptin; Sitagliptin M3 (Ether Glucuronide Conjugate Of A Hydroxylated Derivative); Sitagliptin M4 (N-Carbomyl Glucuronide Conjugate); Succinate; Sucrose; sulfoacetate; D-Tagaturonate; N-(2-Methyl-3-Chlorophenyl)-Anthranilic Acid; Taurine; Troglitazone; Troglitazone Glucuronide; 5,6,7,8-Tetrahydrofolate; Thiamin; L-threonine; thiomethyl-sulphoxide-conjugate-acetaminophen; Thymidine; Tolfenamic Acid; Tolfenamic Acid 1A; Tolfenamic Acid 1B; Tolfenamic Acid 1X; Tolfenamic Acid 2; Tolfenamic Acid 2A; Tolfenamic Acid 3; Tolfenamic Acid 4; N-(2-Hydroxymethyl-3-Chlorophenyl)-Anthranilic Acid; N-(2-Hydroxymethyl-3-Chloro-4-Hydroxyphenyl)-Anthranilic Acid; N-(2-Formyl-3-Chlorophenyl) Anthranilic Acid; N-(2-Methyl-3- Chloro-4-Hydroxyphenyl)-Anthranilic Acid; Tolfenamic Acid M4A; N-(2-Methyl-3-Chloro-5-Hydroxyphenyl)-Anthranilic Acid; Tolfenamic Acid M5A; Tolfenamic Acid M5B; N-(2-Carboxy-3-Chlorophenyl)-Anthranilic Acid; N-(2-Methyl-3-Chloro-4-Metoxyphenyl)-Anthranilic Acid; Telmisartan; Telmisartan Glucuronide; trimethylamine; thiomethyl-conjugate-acetaminophen; Trimethylamine N-oxide; Tolcapone; Tolcapone N-Acetyl Amino Metabolite; Tolcapone N-Acetyl Amino Glucuronide; Tolcapone Amine Derivative; Tolcapone Amine Glucuronide; Tolcapone 3-Beta-D-Glucuronide; Tempol 1-O-Glucuronide And 4-O-Glucoside; Tempol 4-O-Glucoside; Tempol 4-O-Glucuronide; Tempol Hydroxylamine; Trehalose; L-tryptophan; thiomethyl-sulphoxide-acetaminophen-glucuronide; thiosulfate(2-); tetradecanoate (n-C14:0); L-tyrosine; uracil; Uridine; L-valine; Xanthine; xanthosine; aldehydo-D-xylose; Zinc.

Genes: ECP03047773_RS19345, ECP03047773_RS01890, ECP03047773_RS23435, ECP03047773_RS03625, ECP03047773_RS15890, ECP03047773_RS10260, ECP03047773_RS06925, ECP03047773_RS20055, ECP03047773_RS03095, ECP03047773_RS20960, ECP03047773_RS03640, ECP03047773_RS17065, ECP03047773_RS06760, ECP03047773_RS02510, ECP03047773_RS07010, ECP03047773_RS11305, ECP03047773_RS03630, ECP03047773_RS21330, ECP03047773_RS22505, ECP03047773_RS05950, ECP03047773_RS22460, ECP03047773_RS01195, ECP03047773_RS28095, ECP03047773_RS22585, ECP03047773_RS04155, ECP03047773_RS22475, ECP03047773_RS02300, ECP03047773_RS22480, ECP03047773_RS13875, ECP03047773_RS17875, ECP03047773_RS11875, ECP03047773_RS21310, ECP03047773_RS13870, ECP03047773_RS22535, ECP03047773_RS01200, ECP03047773_RS22495, ECP03047773_RS05690, ECP03047773_RS20845, ECP03047773_RS02505, ECP03047773_RS07740, ECP03047773_RS01565, ECP03047773_RS22455, ECP03047773_RS13065, ECP03047773_RS17115, ECP03047773_RS06150, ECP03047773_RS05485, ECP03047773_RS22470, ECP03047773_RS13115, ECP03047773_RS13855, ECP03047773_RS08750, ECP03047773_RS13860, ECP03047773_RS22545, ECP03047773_RS19810, ECP03047773_RS22510, ECP03047773_RS05695, ECP03047773_RS06765, ECP03047773_RS09235, ECP03047773_RS06250, ECP03047773_RS20850, ECP03047773_RS22530, ECP03047773_RS22520, ECP03047773_RS22440, ECP03047773_RS09250, ECP03047773_RS18060, ECP03047773_RS22500, ECP03047773_RS22490, ECP03047773_RS13865, ECP03047773_RS05955, ECP03047773_RS22540, ECP03047773_RS02310, ECP03047773_RS22465, ECP03047773_RS04150, ECP03047773_RS22555, ECP03047773_RS03620, ECP03047773_RS22445, ECP03047773_RS14260, ECP03047773_RS10565, ECP03047773_RS22435, ECP03047773_RS0123930, ECP03047773_RS00890, ECP03047773_RS04540, ECP03047773_RS01190, ECP03047773_RS09770, ECP03047773_RS22425, ECP03047773_RS21405, ECP03047773_RS22450, ECP03047773_RS19335, ECP03047773_RS0124065, ECP03047773_RS22485, ECP03047773_RS06145, ECP03047773_RS02305, ECP03047773_RS04545, ECP03047773_RS22515, ECP03047773_RS22430, ECP03047773_RS22115, ECP03047773_RS02295, ECP03047773_RS02290, ECP03047773_RS22550, ECP03047773_RS06810, ECP03047773_RS06755, ECP03047773_RS09510, ECP03047773_RS06230, ECP03047773_RS09245, ECP03047773_RS03615, ECP03047773_RS10850

Subsystem: Exchange/demand reaction